2420313.3 (emmamglass/PATHGENN): Glutathione metabolism
Organism: Enterococcus sp. FDAARGOS_553
4 reactions and 5 genes.
The model file names no subsystems; reactions are grouped by the subsystem or pathway that their identifiers have in BiGG, VMH, KEGG or MetaCyc, so a group may be only a fragment of its pathway.
Identifiers like ega:AL523_06705 are KEGG genes, often of other species, which seem to stand in for this genome's matching genes.

reaction | equation | compartment | EC | gene rule | PMID
rxn33806_c: Isocitrate Dehydrogenase (Nadp+) | NADP + Isocitrate -> NADPH + CO2 + 2-Oxoglutarate | cytosol | 1.1.1.42 | ega:AL523_06705 | -
rxn27893_c: Gamma-Glutamylcysteine Synthetase | ATP + L-Glutamate + L-Cysteine -> gamma-Glutamylcysteine + ADP + Phosphate + H+ | cytosol | 6.3.2.2 | ega:AL523_06650 | -
rxn32133_c: Glutathione Reductase (Nadph) | Oxidized glutathione + NADPH + H+ <-> 2 GSH + NADP | cytosol | 1.6.4.2, 1.8.1.7 | ecas:ECBG_02998 or egv:EGCR1_05655 | -
rxn33349_c: GLUTATHIONE PEROXIDASE 6 | H2O2 + 2 GSH -> 2 H2O + Oxidized glutathione | cytosol | 1.11.1.9 | ega:AL523_14965 | -